Glycolysis / Gluconeogenesis in an organism or community that the file does not name
Subsystem of SRR9274711.asm1 (Gibbons-Lab/2021_microbiome_course_data), a genome-scale metabolic model of an organism or community that the file does not name. It holds 24 reactions and 26 genes.
The model file names no subsystems; reactions are grouped by the subsystem or pathway that their identifiers have in BiGG, VMH, KEGG or MetaCyc, so a group may be only a fragment of its pathway.

reaction | equation | compartment | EC | gene rule | PMID
ALCD2y: Alcohol dehydrogenase (ethanol, NADP) | Ethanol + NADP+ ⇌ Acetaldehyde + H+ + NADPH | cytosol | 1.1.1.1, 1.1.1.184, 1.1.1.2, 1.1.1.21, 1.1.1.71 | k141_17_111 or k141_20_26 or k141_60_160 | -
ENO: Enolase | D-Glycerate 2-phosphate ⇌ H2O + Phosphoenolpyruvate | cytosol | 4.2.1.11 | k141_17_46 | -
PYK: Pyruvate kinase | ADP + H+ + Phosphoenolpyruvate → ATP + Pyruvate | cytosol | 2.7.1.40 | k141_17_12 | -
LDH_L: L-lactate dehydrogenase | L-Lactate + NAD+ ⇌ H+ + NADH + Pyruvate | cytosol | 1.1.1.27 | k141_59_125 or k141_60_144 or (k141_59_125 and k141_60_144) | -
PDH: Pyruvate dehydrogenase | CoA + NAD+ + Pyruvate → Acetyl-CoA + CO2 + NADH | cytosol | 1.2.1.51, 1.2.4.1, 1.8.1.4, 2.3.1.12 | k141_17_97 | -
FBA: Fructose-bisphosphate aldolase | D-Fructose 1,6-bisphosphate ⇌ Dihydroxyacetone phosphate + Glyceraldehyde 3-phosphate | cytosol | 4.1.2.13 | k141_10_71 | -
TPI: Triose-phosphate isomerase | Dihydroxyacetone phosphate ⇌ Glyceraldehyde 3-phosphate | cytosol | 5.3.1.1 | k141_59_127 or k141_59_128 | -
GAPD: Glyceraldehyde-3-phosphate dehydrogenase | Glyceraldehyde 3-phosphate + NAD+ + Phosphate ⇌ 3-Phospho-D-glyceroyl phosphate + H+ + NADH | cytosol | 1.2.1.12, 1.2.1.59 | k141_60_87 | -
GAPDi_nadp: Glyceraldehyde-3-phosphate dehydrogenase (NAD(P)+) (phosphorylating) | 3-Phospho-D-glyceroyl phosphate + H+ + NADPH → Glyceraldehyde 3-phosphate + NADP+ + Phosphate | cytosol | 1.2.1.13, 1.2.1.59 | k141_60_87 | -
PGK: Phosphoglycerate kinase | 3-Phospho-D-glycerate + ATP ⇌ 3-Phospho-D-glyceroyl phosphate + ADP | cytosol | 2.7.2.3 | k141_59_128 | -
FBP: Fructose-bisphosphatase | D-Fructose 1,6-bisphosphate + H2O → D-Fructose 6-phosphate + Phosphate | cytosol | 3.1.3.11 | k141_19_15 or k141_48_22 | -
G6PI3: Glucose 6 phosphate isomerase | Beta D glucose 6 phosphate ⇌ D-Fructose 6-phosphate | cytosol | 5.3.1.9 | k141_25_33 | -
PGI: Glucose-6-phosphate isomerase | D-Glucose 6-phosphate ⇌ D-Fructose 6-phosphate | cytosol | 5.3.1.9 | k141_25_33 | -
PGI1c: Glucose-6-phosphateisomerase,glycosome | Alpha-D-glucose 6 phosphate ⇌ D-Fructose 6-phosphate | cytosol | - | k141_25_33 | -
G1PP: Glucose-1-phosphatase | D-Glucose 1-phosphate + H2O → D-Glucose + Phosphate | cytosol | 3.1.3.10 | k141_17_63 or k141_48_22 | -
HEX1: Hexokinase (D-glucose:ATP) | ATP + D-Glucose → ADP + D-Glucose 6-phosphate + H+ | cytosol | 2.7.1.1, 2.7.1.2 | k141_20_36 or k141_8_83 | -
G6PP: Glucose-6-phosphate phosphatase | D-Glucose 6-phosphate + H2O → D-Glucose + Phosphate | cytosol | 3.1.3.58, 3.1.3.9 | k141_17_63 or k141_8_83 | -
G1PPpp: Glucose-1-phosphatase | D-Glucose 1-phosphate + H2O → D-Glucose + Phosphate | periplasm | 3.1.3.10 | k141_10_51 | -
GCCc: Glycine-cleavage complex | Dihydrolipolprotein H2S2X + NAD+ → H+ + Lipoylprotein S2X + NADH | cytosol | 1.8.1.4 | k141_17_97 or (k141_29_52 and k141_50_27) | -
GLGC: Glucose-1-phosphate adenylyltransferase | ATP + D-Glucose 1-phosphate + H+ → ADPglucose + Diphosphate | cytosol | 2.7.7.27 | k141_40_69 | -
GLUKA_1: Glucokinase/hexokinase (glc-A) | ATP + Alpha D-glucose → ADP + Alpha-D-glucose 6 phosphate + H+ | cytosol | - | k141_20_36 | -
PGM: Phosphoglycerate mutase | D-Glycerate 2-phosphate ⇌ 3-Phospho-D-glycerate | cytosol | 5.4.2.1, 5.4.2.11, 5.4.2.12 | k141_20_71 or k141_40_50 | -
GLBRAN2: 1,4-alpha-glucan branching enzyme (glycogen -> bglycogen) | Glycogen C6H10O5 → Branching glycogen | cytosol | 2.4.1.18 | k141_17_24 | -
GLDBRAN2: Glycogen debranching enzyme (bglycogen -> glycogen) | Branching glycogen → Glycogen C6H10O5 | cytosol | 2.4.1.18 | k141_17_6 | -